Amino sugar and nucleotide sugar metabolism in an organism or community that the file does not name
Subsystem of JCP8151B.KEGGprot (emmamglass/reconstructor), a genome-scale metabolic model of an organism or community that the file does not name. It holds 14 reactions and 12 genes.
The model file names no subsystems; reactions are grouped by the subsystem or pathway that their identifiers have in BiGG, VMH, KEGG or MetaCyc, so a group may be only a fragment of its pathway.
Gene identifiers with a prefix, such as gdj:Gdia_1396, appear to be sequence matches in KEGG and can belong to other species.

1. chitobiose N-acetylglucosaminohydrolase (rxn15005_c), EC 3.2.1.52
   Chitobiose + H2O <-> 2 N-Acetyl-beta-D-glucosamine  (cytosol)
   Genes: gdj:Gdia_1396 or acel:acsn021_26320

2. UDP-N-acetylmuramate:NADP+ oxidoreductase (rxn02285_c), EC 1.1.1.158, 1.3.1.98
   NADP + UDP-MurNAc <-> UDP-N-acetylglucosamine enolpyruvate + NADPH + H+  (cytosol)
   Genes: gvh:HMPREF9231_0227

3. UDP-N-acetylmuramate:NADP+ oxidoreductase (rxn02284_c), EC 1.1.1.158, 1.3.1.98
   UDP-MurNAc + NAD <-> NADH + H+ + UDP-N-acetylglucosamine enolpyruvate  (cytosol)
   Genes: gvh:HMPREF9231_0227

4. Udp-4-Deoxy-4-Formamido-L-Arabinose:Undecaprenyl-Phosphate 4-Deoxy-4-Formamido-L-Arabinosyltransferase (rxn07476_c), EC 2.4.2.-, 2.7.8.30
   UDP-L-Ara4FN + H+ + Undecaprenylphosphate <-> Undecaprenyl phosphate alpha-L-Ara4FN + UDP  (cytosol)
   Genes: psub:Pelsub_P1497

5. [1,4-(N-Acetyl-beta-D-glucosaminyl)]n glycanohydrolase (rxn06152_c), EC 3.2.1.14
   H2O <-> N-Acetyl-D-glucosaminide  (cytosol)
   Genes: roc:HF520_08005

6. [1,4-(N-Acetyl-beta-D-glucosaminyl)]n glycanohydrolase (rxn15160_c), EC 3.2.1.14
   H2O -> N-Acetyl-beta-D-glucosamine  (cytosol)
   Genes: roc:HF520_08005

7. N-Acetyl-D-glucosamine-6-phosphate amidohydrolase (rxn01484_c), EC 3.5.1.25
   N-Acetyl-D-glucosamine 6-phosphate + H2O <-> D-Glucosamine phosphate + Acetate  (cytosol)
   Genes: gvh:HMPREF9231_0061

8. D-Glucosamine-6-Phosphate Aminohydrolase (Ketol Isomerizing) (rxn15061_c), EC 3.5.99.6
   H2O + D-Glucosamine phosphate <-> NH3 + 6-O-phosphonato-beta-D-fructofuranose  (cytosol)
   Genes: gvh:HMPREF9231_0060

9. Glucosamine-Phosphate N-Acetyltransferase (rxn33205_c), EC 2.3.1.4
   Acetyl-CoA + D-Glucosamine phosphate -> CoA + H+ + N-Acetyl-D-glucosamine 6-phosphate  (cytosol)
   Genes: taa:NMY3_00921

10. N-Acetyl-D-glucosamine 6-phosphate 2-epimerase (rxn01506_c), EC 5.1.3.9
   N-Acetyl-D-glucosamine 6-phosphate <-> N-Acetylmannosamine 6-phosphate  (cytosol)
   Genes: gvg:HMPREF0421_20175

11. Phosphoglucosamine Mutase (rxn32450_c), EC 5.4.2.10
   D-Glucosamine phosphate <-> D-Glucosamine1-phosphate  (cytosol)
   Genes: gvg:HMPREF0421_20430

12. Glucosamine-1-Phosphate N-Acetyltransferase (rxn30020_c), EC 2.3.1.157
   D-Glucosamine1-phosphate + Acetyl-CoA -> CoA + H+ + N-Acetyl-D-glucosamine1-phosphate  (cytosol)
   Genes: gvh:HMPREF9231_0599

13. Udp-N-Acetylglucosamine Diphosphorylase (rxn30068_c), EC 2.7.7.23
   N-Acetyl-D-glucosamine1-phosphate + UTP <-> PPi + UDP-N-acetylglucosamine  (cytosol)
   Genes: gvh:HMPREF9231_0599

14. Phosphoenolpyruvate:Udp-N-Acetyl-D-Glucosamine 1-Carboxyvinyl-Transferase (rxn00461_c), EC 2.5.1.7
   UDP-N-acetylglucosamine + Phosphoenolpyruvate -> UDP-N-acetylglucosamine enolpyruvate + Phosphate  (cytosol)
   Genes: gvh:HMPREF9231_1225

Genes: gvh:HMPREF9231_0061, gvh:HMPREF9231_0599, gdj:Gdia_1396, acel:acsn021_26320, gvh:HMPREF9231_0060, gvh:HMPREF9231_0227, psub:Pelsub_P1497, taa:NMY3_00921, gvg:HMPREF0421_20175, gvh:HMPREF9231_1225, roc:HF520_08005, gvg:HMPREF0421_20430